A KEGG organism pathway
Organism: Candidatus Karelsulcia muelleri TETUND (Prokaryotes > Bacteria > Bacteroidota > Karelsulcia)
Derived from the reference map by orthology, which does not show that the pathway is active here.

[Reactions]
* D-Fructose 1,6-bisphosphate <=> D-Glyceraldehyde 3-phosphate. D-Fructose 1,6-bisphosphate <=> Glycerone phosphate + D-Glyceraldehyde 3-phosphate (R01068, EC 4.1.2.13). Catalysed by fructose-bisphosphate aldolase, class II: fbaA (SMTETUND_224).
* D-Fructose 1-phosphate <=> Glycerone phosphate + D-Glyceraldehyde (R02568, EC 4.1.2.13). Catalysed by fructose-bisphosphate aldolase, class II: fbaA.

This pathway is Fructose and mannose metabolism - Candidatus Karelsulcia muelleri TETUND.
KEGG pathway smue00051
Class: Metabolism > Carbohydrate metabolism
